Aromatic Compounds Degradation, B Ketoadipate pathway in an organism or community that the file does not name
Subsystem of SRR9206118.asm1 (Gibbons-Lab/2021_microbiome_course_data), a genome-scale metabolic model of an organism or community that the file does not name. It holds 5 reactions.
The model file names no subsystems; reactions are grouped by the subsystem or pathway that their identifiers have in BiGG, VMH, KEGG or MetaCyc, so a group may be only a fragment of its pathway.

1. Dehydroshikimate dehydratase (DHSKDH), EC 4.2.1.118
   3-Dehydroshikimate -> 3,4-Dihydroxybenzoate + H2O  (cytosol)

2. Protocatechuate 3 4 dioxygenase (PCADYOX), EC 1.13.11.3
   3,4-Dihydroxybenzoate + O2 -> Cis,cis-Butadiene-1,2,4-tricarboxylate + 2 H+  (cytosol)

3. 3 carboxy cis cis muconate cycloisomerase (MUCCY_kt), EC 5.5.1.2
   Cis,cis-Butadiene-1,2,4-tricarboxylate + H+ -> 4-Carboxymuconolactone  (cytosol)

4. 3-oxoadipate enol-lactone hydrolase (OXOAEL), EC 3.1.1.24
   5-Oxo-4,5-dihydrofuran-2-acetate + H2O -> 3-Oxoadipate + H+  (cytosol)

5. 3-oxoadipate CoA-transferase (3OADPCOAT), EC 2.8.3.6
   3-Oxoadipate + Succinyl-CoA -> 3-Oxoadipyl-CoA + Succinate  (cytosol)